Pathway: Metabolic pathways - Enterobacter cancerogenus (part 5 of 10)
KEGG pathway ecan01100
Organism: Enterobacter cancerogenus (Prokaryotes > Bacteria > Enterobacteria > Enterobacter)
Genes are placed on KEGG's reference pathway by orthology. The organism may not use every step.

## Adenine ribonucleotide biosynthesis, IMP => ADP,ATP (module M00049, complete in this genome)
2) N6-(1,2-Dicarboxyethyl)-AMP <=> AMP. N6-(1,2-Dicarboxyethyl)-AMP <=> Fumarate + AMP (R01083, EC 4.3.2.2). Catalysed by adenylosuccinate lyase: CWI88_13690.
3) AMP <=> ADP. ATP + AMP <=> 2 ADP (R00127, EC 2.7.4.3). Catalysed by adenylate kinase: CWI88_17030.
4) ADP <=> ATP. ATP + NDP <=> ADP + Nucleoside triphosphate (R00331, EC 2.7.4.6). Catalysed by nucleoside-diphosphate kinase: CWI88_05945.

## Polyamine biosynthesis, arginine => agmatine => putrescine => spermidine (module M00133, complete in this genome)
1) L-Arginine <=> Agmatine. L-Arginine <=> Agmatine + CO2 (R00566, EC 4.1.1.19). Catalysed by arginine decarboxylase: CWI88_03810.
2) Agmatine <=> Putrescine. Agmatine + H2O <=> Putrescine + Urea (R01157, EC 3.5.3.11). Catalysed by agmatinase: speB (CWI88_03845).
3) New starting compound: S-Adenosyl-L-methionine <=> S-Adenosylmethioninamine. Reaction R00178 (CWI88_18350), as in step 2 of module M00034.
4) S-Adenosylmethioninamine + Putrescine <=> Spermidine. Reaction R01920 (CWI88_18345), as in step 3 of module M00034.

## CMP-KDO biosynthesis, ribulose-5P => CMP-KDO (module M00063, complete in this genome)
1) D-Ribulose 5-phosphate <=> D-Arabinose 5-phosphate. D-Arabinose 5-phosphate <=> D-Ribulose 5-phosphate (R01530, EC 5.3.1.13). Catalysed by arabinose-5-phosphate isomerase: CWI88_02450.
2) D-Arabinose 5-phosphate <=> 3-Deoxy-D-manno-octulosonate 8-phosphate. 3-Deoxy-D-manno-octulosonate 8-phosphate + Orthophosphate <=> Phosphoenolpyruvate + D-Arabinose 5-phosphate + H2O (R03254, EC 2.5.1.55). Catalysed by 2-dehydro-3-deoxyphosphooctonate aldolase (KDO 8-P synthase): CWI88_09595.
3) 3-Deoxy-D-manno-octulosonate 8-phosphate <=> 3-Deoxy-D-manno-octulosonate. 3-Deoxy-D-manno-octulosonate 8-phosphate + H2O <=> 3-Deoxy-D-manno-octulosonate + Orthophosphate (R03350, EC 3.1.3.45). Catalysed by 3-deoxy-D-manno-octulosonate 8-phosphate phosphatase (KDO 8-P phosphatase): CWI88_02445.
4) 3-Deoxy-D-manno-octulosonate <=> CMP-3-deoxy-D-manno-octulosonate. CTP + 3-Deoxy-D-manno-octulosonate <=> Diphosphate + CMP-3-deoxy-D-manno-octulosonate (R03351, EC 2.7.7.38). Catalysed by 3-deoxy-manno-octulosonate cytidylyltransferase (CMP-KDO synthetase): CWI88_14625.

## Formaldehyde assimilation, ribulose monophosphate pathway (module M00345, complete in this genome)
1) D-Ribulose 5-phosphate + Formaldehyde <=> D-arabino-Hex-3-ulose 6-phosphate (R05338, EC 4.1.2.43). Catalysed by 3-hexulose-6-phosphate synthase: hxlA (CWI88_05395).
2) D-arabino-Hex-3-ulose 6-phosphate <=> D-Fructose 6-phosphate (R05339, EC 5.3.1.27). Catalysed by 6-phospho-3-hexuloisomerase: hxlB (CWI88_05390).
3) D-Fructose 6-phosphate <=> D-Fructose 1,6-bisphosphate. Reaction R00756 (pfkA, CWI88_13295), as in step 3 of module M00001.
4) D-Fructose 1,6-bisphosphate <=> D-Glyceraldehyde 3-phosphate. Reaction R01068 (CWI88_03980, CWI88_07650), as in step 4 of module M00001.

## Histidine degradation, histidine => N-formiminoglutamate => glutamate (module M00045, complete in this genome)
1) L-Histidine <=> Urocanate. L-Histidine <=> Urocanate + Ammonia (R01168, EC 4.3.1.3). Catalysed by histidine ammonia-lyase: hutH (CWI88_15590).
2) Urocanate <=> 4-Imidazolone-5-propanoate. 4-Imidazolone-5-propanoate <=> Urocanate + H2O (R02914, EC 4.2.1.49). Catalysed by urocanate hydratase: hutU (CWI88_15595).
3) 4-Imidazolone-5-propanoate <=> N-Formimino-L-glutamate. 4-Imidazolone-5-propanoate + H2O <=> N-Formimino-L-glutamate (R02288, EC 3.5.2.7). Catalysed by imidazolonepropionase: CWI88_15610.
4) N-Formimino-L-glutamate <=> N-Formyl-L-glutamate. Reaction R02286. No gene is listed for this step.
5) N-Formyl-L-glutamate <=> L-Glutamate. Reaction R00525. No gene is listed for this step.
Alternative to steps 4-5: N-Formimino-L-glutamate <=> L-Glutamate. N-Formimino-L-glutamate + H2O <=> L-Glutamate + Formamide (R02285, EC 3.5.3.8). Catalysed by formiminoglutamase: CWI88_15605.

## Assimilatory sulfate reduction, sulfate => H2S (module M00176, complete in this genome)
1) Sulfate <=> Adenylyl sulfate. ATP + Sulfate <=> Diphosphate + Adenylyl sulfate (R00529, EC 2.7.7.4). Catalysed by sulfate adenylyltransferase subunit 1: CWI88_04635; sulfate adenylyltransferase subunit 2: CWI88_04630.
2) Adenylyl sulfate <=> 3'-Phosphoadenylyl sulfate. ATP + Adenylyl sulfate <=> ADP + 3'-Phosphoadenylyl sulfate (R00509, EC 2.7.1.25). Catalysed by adenylylsulfate kinase: cysC (CWI88_04640).
3) 3'-Phosphoadenylyl sulfate <=> Sulfite. Thioredoxin + 3'-Phosphoadenylyl sulfate <=> Thioredoxin disulfide + Sulfite + Adenosine 3',5'-bisphosphate (R02021, EC 1.8.4.8). Catalysed by phosphoadenosine phosphosulfate reductase: CWI88_04615.
4) Sulfite <=> Hydrogen sulfide. Hydrogen sulfide + 3 NADP+ + 3 H2O <=> Sulfite + 3 NADPH + 3 H+ (R00858, EC 1.8.1.2). Catalysed by sulfite reductase (NADPH) flavoprotein alpha-component: cysJ (CWI88_04605); sulfite reductase (NADPH) hemoprotein beta-component: CWI88_04610.

## Glycine cleavage system (module M00621, complete in this genome)
1) Glycine + Lipoylprotein <=> [Protein]-S8-aminomethyldihydrolipoyllysine + CO2 (R03425, EC 1.4.4.2). Catalysed by glycine cleavage system P protein (glycine dehydrogenase): CWI88_04070.
2) [Protein]-S8-aminomethyldihydrolipoyllysine + Tetrahydrofolate <=> Dihydrolipoylprotein + 5,10-Methylenetetrahydrofolate + Ammonia (R04125, EC 2.1.2.10). Catalysed by glycine cleavage system T protein (aminomethyltransferase): gcvT (CWI88_04060).
3) Dihydrolipoylprotein <=> Lipoylprotein. Dihydrolipoylprotein + NAD+ <=> Lipoylprotein + NADH + H+ (R03815, EC 1.8.1.4). Catalysed by dihydrolipoyl dehydrogenase: lpdA.
4) From the substrate of step 2: Glycine + Tetrahydrofolate <=> Ammonia + 5,10-Methylenetetrahydrofolate. Glycine + Tetrahydrofolate + NAD+ <=> 5,10-Methylenetetrahydrofolate + Ammonia + CO2 + NADH + H+ (R01221, EC 1.4.1.27). Catalysed by glycine cleavage system P protein (glycine dehydrogenase): CWI88_04070; dihydrolipoyl dehydrogenase: lpdA; glycine cleavage system T protein (aminomethyltransferase): gcvT; glycine cleavage system H protein: gcvH (CWI88_04065).

## Galactose degradation, Leloir pathway, galactose => alpha-D-glucose-1P (module M00632, complete in this genome)
1) D-Galactose <=> alpha-D-Galactose (R10619, EC 5.1.3.3). Catalysed by aldose 1-epimerase: galM (CWI88_15675).
2) alpha-D-Galactose <=> alpha-D-Galactose 1-phosphate. ATP + alpha-D-Galactose <=> ADP + alpha-D-Galactose 1-phosphate (R01092, EC 2.7.1.6). Catalysed by galactokinase: CWI88_15670.
3) alpha-D-Galactose 1-phosphate + UDP-glucose <=> UDP-alpha-D-galactose + D-Glucose 1-phosphate. UDP-glucose + alpha-D-Galactose 1-phosphate <=> D-Glucose 1-phosphate + UDP-alpha-D-galactose (R00955, EC 2.7.7.12). Catalysed by UDPglucose--hexose-1-phosphate uridylyltransferase: CWI88_15665.
4) UDP-alpha-D-galactose <=> UDP-glucose. UDP-glucose <=> UDP-alpha-D-galactose (R00291, EC 5.1.3.2). Catalysed by UDP-glucose 4-epimerase: galE (CWI88_15660).

## Leucine biosynthesis, 2-oxoisovalerate => 2-oxoisocaproate (module M00432, complete in this genome)
1) 3-Methyl-2-oxobutanoic acid + Acetyl-CoA <=> alpha-Isopropylmalate. alpha-Isopropylmalate + CoA <=> Acetyl-CoA + 3-Methyl-2-oxobutanoic acid + H2O (R01213, EC 2.3.3.13). Catalysed by 2-isopropylmalate synthase: leuA (CWI88_04985), CWI88_18590.
2) alpha-Isopropylmalate => (2R,3S)-3-Isopropylmalate. alpha-Isopropylmalate <=> 2-Isopropylmaleate + H2O (R03968, EC 4.2.1.33). Catalysed by 3-isopropylmalate/(R)-2-methylmalate dehydratase large subunit: leuC (CWI88_18600); 3-isopropylmalate/(R)-2-methylmalate dehydratase small subunit: leuD (CWI88_18605). Then: (2R,3S)-3-Isopropylmalate <=> 2-Isopropylmaleate + H2O (R04001, EC 4.2.1.33). Catalysed by 3-isopropylmalate/(R)-2-methylmalate dehydratase large subunit: leuC; 3-isopropylmalate/(R)-2-methylmalate dehydratase small subunit: leuD.
3) (2R,3S)-3-Isopropylmalate <=> 4-Methyl-2-oxopentanoate. (2R,3S)-3-Isopropylmalate + NAD+ <=> (2S)-2-Isopropyl-3-oxosuccinate + NADH + H+ (R04426, EC 1.1.1.85). Catalysed by 3-isopropylmalate dehydrogenase: leuB (CWI88_18595). Then: 4-Methyl-2-oxopentanoate + CO2 <=> (2S)-2-Isopropyl-3-oxosuccinate (R01652). Non-enzymatic.

## Pyruvate oxidation, pyruvate => acetyl-CoA (module M00307, complete in this genome)
1) Pyruvate + Thiamin diphosphate => 2-(alpha-Hydroxyethyl)thiamine diphosphate. Pyruvate + Thiamin diphosphate <=> 2-(alpha-Hydroxyethyl)thiamine diphosphate + CO2 (R00014, EC 1.2.4.1, 2.2.1.6). Catalysed by pyruvate dehydrogenase E1 component: aceE (CWI88_18390); acetolactate synthase I/II/III large subunit: ilvB, CWI88_03920, alsS, CWI88_18575, CWI88_22040; acetolactate synthase I/III small subunit: CWI88_00145, CWI88_18570; acetolactate synthase II small subunit: CWI88_22035.
2) 2-(alpha-Hydroxyethyl)thiamine diphosphate + Enzyme N6-(lipoyl)lysine <=> [Dihydrolipoyllysine-residue acetyltransferase] S-acetyldihydrolipoyllysine + Thiamin diphosphate (R03270, EC 1.2.4.1). Catalysed by pyruvate dehydrogenase E1 component: aceE.
3) [Dihydrolipoyllysine-residue acetyltransferase] S-acetyldihydrolipoyllysine => Acetyl-CoA + Enzyme N6-(dihydrolipoyl)lysine. Acetyl-CoA + Enzyme N6-(dihydrolipoyl)lysine <=> CoA + [Dihydrolipoyllysine-residue acetyltransferase] S-acetyldihydrolipoyllysine (R02569, EC 2.3.1.12). Catalysed by pyruvate dehydrogenase E2 component (dihydrolipoyllysine-residue acetyltransferase): aceF (CWI88_18385).
Alternative to steps 1-3: Pyruvate <=> Acetyl-CoA. Pyruvate + CoA + NAD+ <=> Acetyl-CoA + CO2 + NADH + H+ (R00209, EC 1.2.1.104). Catalysed by pyruvate dehydrogenase E1 component: aceE; dihydrolipoyl dehydrogenase: lpdA; pyruvate dehydrogenase E2 component (dihydrolipoyllysine-residue acetyltransferase): aceF. Alternatively: 2 Reduced ferredoxin + Acetyl-CoA + CO2 + 2 H+ <=> 2 Oxidized ferredoxin + Pyruvate + CoA (R01196, EC 1.2.7.1). Catalysed by pyruvate-ferredoxin/flavodoxin oxidoreductase: nifJ (CWI88_10945). Alternatively: Pyruvate + CoA + Oxidized flavodoxin <=> Acetyl-CoA + CO2 + Reduced flavodoxin (R10866, EC 1.2.8.1). Catalysed by pyruvate-ferredoxin/flavodoxin oxidoreductase: nifJ.
4) Enzyme N6-(dihydrolipoyl)lysine <=> Enzyme N6-(lipoyl)lysine. Reaction R07618 (lpdA), as in step 6 of module M00009.

## Lipoic acid biosynthesis, plants and bacteria, octanoyl-ACP => dihydrolipoyl-E2/H (module M00881, complete in this genome)
1) Octanoyl-[acp] <=> [Lipoyl-carrier protein E2]-N6-octanoyl-L-lysine. Octanoyl-[acp] + Lipoyl-carrier protein E2 <=> [Lipoyl-carrier protein E2]-N6-octanoyl-L-lysine + Acyl-carrier protein (R12427, EC 2.3.1.181). Catalysed by lipoyl(octanoyl) transferase: CWI88_16190.
2) [Lipoyl-carrier protein E2]-N6-octanoyl-L-lysine <=> Enzyme N6-(dihydrolipoyl)lysine. [Lipoyl-carrier protein E2]-N6-octanoyl-L-lysine + [Fe-S] cluster scaffold protein carrying a [4Fe-4S]2+ cluster + 2 S-Adenosyl-L-methionine + 2 Reduced [2Fe-2S] ferredoxin + 8 H+ <=> Enzyme N6-(dihydrolipoyl)lysine + [Fe-S] cluster scaffold protein + 2 Hydrogen sulfide + 4 Fe2+ + 2 L-Methionine + 2 5'-Deoxyadenosine + 2 Oxidized [2Fe-2S] ferredoxin (R12423, EC 2.8.1.8). Catalysed by lipoyl synthase: lipA (CWI88_16200).
3) From the substrate of step 1: Octanoyl-[acp] <=> [Glycine cleavage system H]-N6-octanoyl-L-lysine. Octanoyl-[acp] + Glycine cleavage system H <=> [Glycine cleavage system H]-N6-octanoyl-L-lysine + Acyl-carrier protein (R12428, EC 2.3.1.181). Catalysed by lipoyl(octanoyl) transferase: CWI88_16190.
4) [Glycine cleavage system H]-N6-octanoyl-L-lysine <=> Dihydrolipoylprotein. [Glycine cleavage system H]-N6-octanoyl-L-lysine + [Fe-S] cluster scaffold protein carrying a [4Fe-4S]2+ cluster + 2 S-Adenosyl-L-methionine + 2 Reduced [2Fe-2S] ferredoxin + 8 H+ <=> Dihydrolipoylprotein + [Fe-S] cluster scaffold protein + 2 Hydrogen sulfide + 4 Fe2+ + 2 L-Methionine + 2 5'-Deoxyadenosine + 2 Oxidized [2Fe-2S] ferredoxin (R12424, EC 2.8.1.8). Catalysed by lipoyl synthase: lipA.

## UDP-L-FucNAc biosynthesis, UDP-GlcNAc => UDP-L-FucNAc (module M00923, complete in this genome)
1) UDP-N-acetyl-alpha-D-glucosamine <=> UDP-2-acetamido-2,6-dideoxy-beta-L-arabino-hexos-4-ulose. Reaction R09697 (fnlA, CWI88_07845), as in step 1 of module M01008.
2) UDP-2-acetamido-2,6-dideoxy-beta-L-arabino-hexos-4-ulose <=> UDP-2-acetamido-2,6-dideoxy-beta-L-lyxo-4-hexulose (R12553, EC 1.1.1.367). Catalysed by UDP-2-acetamido-2,6-beta-L-arabino-hexul-4-ose reductase: CWI88_07915.
3) UDP-2-acetamido-2,6-dideoxy-beta-L-lyxo-4-hexulose <=> UDP-2-acetamido-2,6-dideoxy-beta-L-talose. UDP-2-acetamido-2,6-dideoxy-beta-L-lyxo-4-hexulose + NADPH + H+ <=> UDP-2-acetamido-2,6-dideoxy-beta-L-talose + NADP+ (R12552, EC 1.1.1.367). Catalysed by UDP-2-acetamido-2,6-beta-L-arabino-hexul-4-ose reductase: CWI88_07915.
4) UDP-2-acetamido-2,6-dideoxy-beta-L-talose <=> UDP-N-acetyl-beta-L-fucosamine (R10676, EC 5.1.3.28). Catalysed by UDP-N-acetyl-L-fucosamine synthase: CWI88_07920.

## Thiamine salvage pathway, HMP/HET => TMP (module M00899, complete in this genome)
1) 5-(2-Hydroxyethyl)-4-methylthiazole <=> 4-Methyl-5-(2-phosphooxyethyl)thiazole. ATP + 5-(2-Hydroxyethyl)-4-methylthiazole <=> ADP + 4-Methyl-5-(2-phosphooxyethyl)thiazole (R04448, EC 2.7.1.50). Catalysed by hydroxyethylthiazole kinase: CWI88_07620.
2) New starting compound: 4-Amino-5-hydroxymethyl-2-methylpyrimidine <=> 4-Amino-2-methyl-5-(phosphooxymethyl)pyrimidine. ATP + 4-Amino-5-hydroxymethyl-2-methylpyrimidine <=> ADP + 4-Amino-2-methyl-5-(phosphooxymethyl)pyrimidine (R03471, EC 2.7.1.49). Catalysed by hydroxymethylpyrimidine/phosphomethylpyrimidine kinase: thiD.
3) 4-Amino-2-methyl-5-(phosphooxymethyl)pyrimidine <=> 4-Amino-5-hydroxymethyl-2-methylpyrimidine diphosphate. Reaction R04509 (thiD), as in step 7 of module M00127.
4) 4-Amino-5-hydroxymethyl-2-methylpyrimidine diphosphate + 4-Methyl-5-(2-phosphooxyethyl)thiazole <=> Thiamin monophosphate. 4-Amino-5-hydroxymethyl-2-methylpyrimidine diphosphate + 4-Methyl-5-(2-phosphooxyethyl)thiazole <=> Diphosphate + Thiamin monophosphate (R03223, EC 2.5.1.3). Catalysed by thiamine-phosphate pyrophosphorylase: CWI88_01225.

## dTDP-D-Fuc4NAc biosynthesis, Glc-1P => dTDP-D-Fuc4NAc (module M01025, complete in this genome)
1) D-Glucose 1-phosphate <=> dTDP-glucose. dTTP + D-Glucose 1-phosphate <=> Diphosphate + dTDP-glucose (R02328, EC 2.7.7.24). Catalysed by glucose-1-phosphate thymidylyltransferase: CWI88_07945.
2) dTDP-glucose <=> dTDP-4-oxo-6-deoxy-D-glucose. dTDP-glucose <=> dTDP-4-oxo-6-deoxy-D-glucose + H2O (R06513, EC 4.2.1.46). Catalysed by dTDP-glucose 4,6-dehydratase: rfbB (CWI88_07940).
3) dTDP-4-oxo-6-deoxy-D-glucose <=> dTDP-4-amino-4,6-dideoxy-D-galactose. dTDP-4-amino-4,6-dideoxy-D-galactose + 2-Oxoglutarate <=> dTDP-4-oxo-6-deoxy-D-glucose + L-Glutamate (R04438, EC 2.6.1.59). Catalysed by dTDP-4-amino-4,6-dideoxygalactose transaminase: CWI88_21945.
4) dTDP-4-amino-4,6-dideoxy-D-galactose <=> dTDP-4-acetamido-4,6-dideoxy-alpha-D-galactose. Acetyl-CoA + dTDP-4-amino-4,6-dideoxy-D-galactose <=> CoA + dTDP-4-acetamido-4,6-dideoxy-alpha-D-galactose (R10142, EC 2.3.1.210). Catalysed by dTDP-4-amino-4,6-dideoxy-D-galactose acyltransferase: CWI88_21950.

## Serine biosynthesis, glycerate-3P => serine (module M00020, complete in this genome)
1) 3-Phospho-D-glycerate <=> 3-Phosphonooxypyruvate. 3-Phospho-D-glycerate + NAD+ <=> 3-Phosphonooxypyruvate + NADH + H+ (R01513, EC 1.1.1.95). Catalysed by D-3-phosphoglycerate dehydrogenase / 2-oxoglutarate reductase: CWI88_04015.
2) 3-Phosphonooxypyruvate <=> O-Phospho-L-serine. O-Phospho-L-serine + 2-Oxoglutarate <=> 3-Phosphonooxypyruvate + L-Glutamate (R04173, EC 2.6.1.52). Catalysed by phosphoserine aminotransferase: CWI88_14675.
3) O-Phospho-L-serine <=> L-Serine. O-Phospho-L-serine + H2O <=> L-Serine + Orthophosphate (R00582, EC 3.1.3.3). Catalysed by phosphoserine phosphatase: serB (CWI88_19010).

## Phenylalanine biosynthesis, chorismate => phenylpyruvate => phenylalanine (module M00024, complete in this genome)
1) Chorismate <=> Prephenate (R01715, EC 5.4.99.5). Catalysed by chorismate mutase / prephenate dehydratase: pheA (CWI88_05545); chorismate mutase / prephenate dehydrogenase: tyrA (CWI88_05535).
2) Prephenate <=> Phenylpyruvate. Prephenate <=> Phenylpyruvate + H2O + CO2 (R01373, EC 4.2.1.51). Catalysed by chorismate mutase / prephenate dehydratase: pheA.
3) Phenylpyruvate <=> L-Phenylalanine. L-Phenylalanine + 2-Oxoglutarate <=> Phenylpyruvate + L-Glutamate (R00694, EC 2.6.1.1, 2.6.1.57, 2.6.1.9). Catalysed by aspartate aminotransferase: CWI88_14575; histidinol-phosphate aminotransferase: CWI88_07990; aromatic-amino-acid transaminase: CWI88_01505.

## Tyrosine biosynthesis, chorismate => HPP => tyrosine (module M00025, complete in this genome)
1) Chorismate <=> Prephenate. Reaction R01715 (pheA, tyrA), as in step 1 of module M00024.
2) Prephenate <=> 3-(4-Hydroxyphenyl)pyruvate. Prephenate + NAD+ <=> 3-(4-Hydroxyphenyl)pyruvate + CO2 + NADH + H+ (R01728, EC 1.3.1.12). Catalysed by chorismate mutase / prephenate dehydrogenase: tyrA.
3) 3-(4-Hydroxyphenyl)pyruvate <=> L-Tyrosine. L-Tyrosine + 2-Oxoglutarate <=> 3-(4-Hydroxyphenyl)pyruvate + L-Glutamate (R00734, EC 2.6.1.1, 2.6.1.57, 2.6.1.9). Catalysed by aspartate aminotransferase: CWI88_14575; histidinol-phosphate aminotransferase: CWI88_07990; aromatic-amino-acid transaminase: CWI88_01505.

## Proline biosynthesis, glutamate => proline (module M00015, complete in this genome)
1) L-Glutamate <=> L-Glutamyl 5-phosphate. ATP + L-Glutamate <=> ADP + L-Glutamyl 5-phosphate (R00239, EC 2.7.2.11). Catalysed by glutamate 5-kinase: CWI88_17750.
2) L-Glutamyl 5-phosphate <=> L-Glutamate 5-semialdehyde. L-Glutamate 5-semialdehyde + Orthophosphate + NADP+ <=> L-Glutamyl 5-phosphate + NADPH + H+ (R03313, EC 1.2.1.41). Catalysed by glutamate-5-semialdehyde dehydrogenase: proA (CWI88_17745).
3) L-Glutamate 5-semialdehyde <=> (S)-1-Pyrroline-5-carboxylate. L-Glutamate 5-semialdehyde <=> (S)-1-Pyrroline-5-carboxylate + H2O (R03314). Non-enzymatic.
4) (S)-1-Pyrroline-5-carboxylate <=> L-Proline. L-Proline + NADP+ <=> (S)-1-Pyrroline-5-carboxylate + NADPH + H+ (R01251, EC 1.5.1.2). Catalysed by pyrroline-5-carboxylate reductase: CWI88_10325, CWI88_17590.

## UDP-Glc biosynthesis, Glc => UDP-Glc (module M00549, complete in this genome)
1) alpha-D-Glucose <=> alpha-D-Glucose 6-phosphate. Reaction R01786 (CWI88_06430), as in step 1 of module M00001.
2) alpha-D-Glucose 6-phosphate <=> D-Glucose 1-phosphate. D-Glucose 1-phosphate <=> alpha-D-Glucose 6-phosphate (R00959, EC 5.4.2.2). Catalysed by phosphoglucomutase: CWI88_15955.
3) D-Glucose 1-phosphate <=> UDP-glucose. UTP + D-Glucose 1-phosphate <=> Diphosphate + UDP-glucose (R00289, EC 2.7.7.9). Catalysed by UTP--glucose-1-phosphate uridylyltransferase: CWI88_07840, galU (CWI88_09745).

## Betaine biosynthesis, choline => betaine (module M00555, complete in this genome)
1) Choline <=> Betaine aldehyde. Choline + Acceptor <=> Betaine aldehyde + Reduced acceptor (R01025, EC 1.1.99.1). Catalysed by choline dehydrogenase: betA (CWI88_16555).
2) Betaine aldehyde <=> Betaine. Betaine aldehyde + NAD+ + H2O <=> Betaine + NADH + 2 H+ (R02565, EC 1.2.1.8). Catalysed by betaine-aldehyde dehydrogenase: CWI88_16550. Alternatively: Betaine aldehyde + NADP+ + H2O <=> Betaine + NADPH + 2 H+ (R02566, EC 1.2.1.8). Catalysed by betaine-aldehyde dehydrogenase: CWI88_16550.

## Assimilatory nitrate reduction, nitrate => ammonia (module M00531, complete in this genome)
1) Nitrate <=> Nitrite. Nitrite + Acceptor + H2O <=> Nitrate + Reduced acceptor (R00798, EC 1.7.99.-). Catalysed by nitrate reductase / nitrite oxidoreductase, alpha subunit: CWI88_09680, CWI88_11280; nitrate reductase / nitrite oxidoreductase, beta subunit: narH (CWI88_09685), narH (CWI88_11275); assimilatory nitrate reductase catalytic subunit: CWI88_09655; nitrate reductase gamma subunit: narI (CWI88_09695), narI (CWI88_11265).
2) Nitrite <=> Ammonia. Ammonia + 3 NAD+ + 2 H2O <=> Nitrite + 3 NADH + 3 H+ (R00787, EC 1.7.1.15, 1.7.1.4). Catalysed by nitrite reductase [NAD(P)H]: nirD (CWI88_09650); nitrite reductase (NADH) large subunit: CWI88_20885; nitrite reductase (NADH) small subunit: nirD (CWI88_20890). Alternatively: Ammonia + 3 NADP+ + 2 H2O <=> Nitrite + 3 NADPH + 3 H+ (R00789, EC 1.7.1.4). Catalysed by nitrite reductase [NAD(P)H]: nirD.

## Phosphatidylethanolamine (PE) biosynthesis, PA => PS => PE (module M00093, complete in this genome)
1) Phosphatidate <=> CDP-diacylglycerol. CTP + Phosphatidate <=> Diphosphate + CDP-diacylglycerol (R01799, EC 2.7.7.41). Catalysed by phosphatidate cytidylyltransferase: CWI88_18055.
2) CDP-diacylglycerol <=> Phosphatidylserine. CDP-diacylglycerol + L-Serine <=> CMP + Phosphatidylserine (R01800, EC 2.7.8.8). Catalysed by CDP-diacylglycerol---serine O-phosphatidyltransferase: CWI88_05615.
3) Phosphatidylserine <=> Phosphatidylethanolamine. Phosphatidylserine <=> Phosphatidylethanolamine + CO2 (R02055, EC 4.1.1.65). Catalysed by phosphatidylserine decarboxylase: CWI88_12035, psd (CWI88_20230).

## Arginine biosynthesis, ornithine => arginine (module M00844, complete in this genome)
1) Carbamoyl phosphate + L-Ornithine <=> L-Citrulline. Carbamoyl phosphate + L-Ornithine <=> Orthophosphate + L-Citrulline (R01398, EC 2.1.3.3). Catalysed by ornithine carbamoyltransferase: argF (CWI88_19600), argF (CWI88_19645).
2) L-Citrulline + L-Aspartate <=> N-(L-Arginino)succinate. ATP + L-Citrulline + L-Aspartate <=> AMP + Diphosphate + N-(L-Arginino)succinate (R01954, EC 6.3.4.5). Catalysed by argininosuccinate synthase: CWI88_02595.
3) N-(L-Arginino)succinate <=> L-Arginine + Fumarate. N-(L-Arginino)succinate <=> Fumarate + L-Arginine (R01086, EC 4.3.2.1). Catalysed by argininosuccinate lyase: CWI88_22130.

## Sulfoquinovose degradation, sulfoglycolytic Embden-Meyerhof pathway, beta-sulfoquinovose => (S)-DHPS (module M01049, complete in this genome)
1) 6-Sulfo-beta-D-quinovose <=> 6-Deoxy-6-sulfo-D-fructose (R10765, EC 5.3.1.31). Catalysed by sulfoquinovose isomerase: CWI88_22500.
2) 6-Deoxy-6-sulfo-D-fructose <=> 6-Deoxy-6-sulfo-D-fructose 1-phosphate. ATP + 6-Deoxy-6-sulfo-D-fructose <=> ADP + 6-Deoxy-6-sulfo-D-fructose 1-phosphate (R10970, EC 2.7.1.184). Catalysed by sulfofructose kinase: CWI88_22485.
3) 6-Deoxy-6-sulfo-D-fructose 1-phosphate <=> (2S)-3-Sulfolactaldehyde. 6-Deoxy-6-sulfo-D-fructose 1-phosphate <=> Glycerone phosphate + (2S)-3-Sulfolactaldehyde (R10760, EC 4.1.2.57). Catalysed by sulfofructosephosphate aldolase: CWI88_22495.
4) (2S)-3-Sulfolactaldehyde <=> (2S)-2,3-Dihydroxypropane-1-sulfonate. (2S)-2,3-Dihydroxypropane-1-sulfonate + NAD+ <=> (2S)-3-Sulfolactaldehyde + NADH + H+ (R10719, EC 1.1.1.373). Catalysed by 4-hydroxybutyrate dehydrogenase / sulfolactaldehyde 3-reductase: CWI88_22490.

## GDP-Man biosynthesis, Fru-6P => GDP-Man (module M01000, complete in this genome)
1) D-Fructose 6-phosphate <=> D-Mannose 6-phosphate. D-Mannose 6-phosphate <=> D-Fructose 6-phosphate (R00772, EC 5.3.1.8). Catalysed by mannose-6-phosphate isomerase: CWI88_12655.
2) D-Mannose 6-phosphate <=> D-Mannose 1-phosphate (R01818, EC 5.4.2.8). Catalysed by phosphomannomutase: CWI88_07810, CWI88_21755.
3) D-Mannose 1-phosphate <=> GDP-mannose. GTP + D-Mannose 1-phosphate <=> Diphosphate + GDP-mannose (R00885, EC 2.7.7.13). Catalysed by mannose-1-phosphate guanylyltransferase: CWI88_07805.

## Cysteine biosynthesis, serine => cysteine (module M00021, complete in this genome)
1) L-Serine <=> O-Acetyl-L-serine. L-Serine + Acetyl-CoA <=> O-Acetyl-L-serine + CoA (R00586, EC 2.3.1.30). Catalysed by serine O-acetyltransferase: CWI88_00770.
2) O-Acetyl-L-serine + Hydrogen sulfide <=> L-Cysteine. O-Acetyl-L-serine + Hydrogen sulfide <=> L-Cysteine + Acetate (R00897, EC 2.5.1.47). Catalysed by cysteine synthase: cysK (CWI88_06305).

## C10-C20 isoprenoid biosynthesis, bacteria (module M00364, complete in this genome)
1) Dimethylallyl diphosphate + Isopentenyl diphosphate <=> Geranyl diphosphate. Dimethylallyl diphosphate + Isopentenyl diphosphate <=> Diphosphate + Geranyl diphosphate (R01658, EC 2.5.1.1). Catalysed by farnesyl diphosphate synthase: CWI88_17420.
2) Geranyl diphosphate + Isopentenyl diphosphate <=> trans,trans-Farnesyl diphosphate. Geranyl diphosphate + Isopentenyl diphosphate <=> Diphosphate + trans,trans-Farnesyl diphosphate (R02003, EC 2.5.1.10). Catalysed by farnesyl diphosphate synthase: CWI88_17420.
3) trans,trans-Farnesyl diphosphate + Isopentenyl diphosphate <=> Geranylgeranyl diphosphate. Reaction R02061. No gene is listed for this step.

## Cysteine biosynthesis, homocysteine + serine => cysteine (module M00338, complete in this genome)
1) L-Serine + L-Homocysteine <=> L-Cystathionine. L-Serine + L-Homocysteine <=> L-Cystathionine + H2O (R01290, EC 4.2.1.22). Catalysed by cystathionine beta-synthase: CWI88_12995.
2) L-Cystathionine <=> L-Cysteine. L-Cystathionine + H2O <=> L-Cysteine + Ammonia + 2-Oxobutanoate (R01001, EC 4.4.1.1). Catalysed by cystathionine gamma-lyase: CWI88_13000.

## Glutathione biosynthesis, glutamate => glutathione (module M00118, complete in this genome)
1) L-Glutamate <=> gamma-L-Glutamyl-L-cysteine. ATP + L-Glutamate + L-Cysteine <=> ADP + Orthophosphate + gamma-L-Glutamyl-L-cysteine (R00894, EC 6.3.2.2). Catalysed by glutamate---cysteine ligase: gshA (CWI88_04970); glutamate---cysteine ligase / carboxylate-amine ligase: CWI88_16675.
2) gamma-L-Glutamyl-L-cysteine <=> Glutathione. ATP + gamma-L-Glutamyl-L-cysteine + Glycine <=> ADP + Orthophosphate + Glutathione (R00497, EC 6.3.2.3). Catalysed by glutathione synthase: CWI88_03770.

## Phosphate acetyltransferase-acetate kinase pathway, acetyl-CoA => acetate (module M00579, complete in this genome)
1) Acetyl-CoA <=> Acetyl phosphate. Acetyl-CoA + Orthophosphate <=> CoA + Acetyl phosphate (R00230, EC 2.3.1.8). Catalysed by phosphate acetyltransferase: CWI88_06725.
2) Acetyl phosphate <=> Acetate. ATP + Acetate <=> ADP + Acetyl phosphate (R00315, EC 2.7.2.1). Catalysed by acetate kinase: CWI88_06730.

## Glycogen degradation, glycogen => glucose-6P (module M00855, complete in this genome)
1) Starch <=> D-Glucose 1-phosphate. Starch + Orthophosphate <=> Amylose + D-Glucose 1-phosphate (R02111, EC 2.4.1.1). Catalysed by glycogen phosphorylase: CWI88_21080, CWI88_21110; 4-alpha-glucanotransferase: CWI88_21075; glycogen debranching enzyme: CWI88_21125.
2) D-Glucose 1-phosphate <=> D-Glucose 6-phosphate (R08639, EC 5.4.2.2). Catalysed by phosphoglucomutase: CWI88_15955.

## Proline degradation, proline => glutamate (module M00970, complete in this genome)
1) L-Proline <=> (S)-1-Pyrroline-5-carboxylate. L-Proline + Quinone <=> (S)-1-Pyrroline-5-carboxylate + Hydroquinone (R01253, EC 1.5.5.2). Catalysed by RHH-type transcriptional regulator, proline utilization regulon repressor / proline dehydrogenase / delta 1-pyrroline-5-carboxylate dehydrogenase: putA (CWI88_14255).
2) (S)-1-Pyrroline-5-carboxylate <=> L-Glutamate 5-semialdehyde. L-Glutamate 5-semialdehyde <=> (S)-1-Pyrroline-5-carboxylate + H2O (R03314). Non-enzymatic.
3) L-Glutamate 5-semialdehyde <=> L-Glutamate. L-Glutamate 5-semialdehyde + NADP+ + H2O <=> L-Glutamate + NADPH + H+ (R13148, EC 1.2.1.88). Catalysed by RHH-type transcriptional regulator, proline utilization regulon repressor / proline dehydrogenase / delta 1-pyrroline-5-carboxylate dehydrogenase: putA.

## GDP-L-Fuc biosynthesis, GDP-Man => GDP-L-Fuc (module M01016, complete in this genome)
1) GDP-mannose <=> GDP-4-dehydro-6-deoxy-D-mannose. GDP-mannose <=> GDP-4-dehydro-6-deoxy-D-mannose + H2O (R00888, EC 4.2.1.47). Catalysed by GDPmannose 4,6-dehydratase: gmd (CWI88_07785).
2) GDP-4-dehydro-6-deoxy-D-mannose <=> GDP-L-fucose. GDP-L-fucose + NADP+ <=> GDP-4-dehydro-6-deoxy-D-mannose + NADPH + H+ (R05692, EC 1.1.1.271). Catalysed by GDP-L-fucose synthase: CWI88_07790.

## UDP-ManNAcA biosynthesis, UDP-GlcNAc => UDP-ManNAcA (module M01014, complete in this genome)
1) UDP-N-acetyl-alpha-D-glucosamine <=> UDP-N-acetyl-D-mannosamine (R00420, EC 5.1.3.14). Catalysed by UDP-N-acetylglucosamine 2-epimerase (non-hydrolysing): CWI88_21960.
2) UDP-N-acetyl-D-mannosamine <=> UDP-N-acetyl-D-mannosaminouronate. UDP-N-acetyl-D-mannosamine + 2 NAD+ + H2O <=> UDP-N-acetyl-D-mannosaminouronate + 2 NADH + 2 H+ (R03317, EC 1.1.1.336). Catalysed by UDP-N-acetyl-D-mannosaminuronic acid dehydrogenase: CWI88_21955.

## Reductive citrate cycle (Arnon-Buchanan cycle) (module M00173, partly present)
1) Acetyl-CoA <=> Pyruvate. Reaction R01196 (nifJ), as in the alternative to steps 1-3 of module M00307. Alternatively: Reaction R10866 (nifJ), as in the alternative to steps 1-3 of module M00307.
2) Pyruvate <=> Phosphoenolpyruvate. ATP + Pyruvate + H2O <=> AMP + Phosphoenolpyruvate + Orthophosphate (R00199, EC 2.7.9.2). Catalysed by pyruvate, water dikinase: CWI88_13160.
3) Phosphoenolpyruvate <=> Oxaloacetate. Orthophosphate + Oxaloacetate <=> H2O + Phosphoenolpyruvate + CO2 (R00345, EC 4.1.1.31). Catalysed by phosphoenolpyruvate carboxylase: CWI88_22150.
4) Oxaloacetate <=> (S)-Malate. Reaction R00342 (CWI88_02225), as in step 10 of module M00009.
5) (S)-Malate <=> Fumarate. Reaction R01082 (CWI88_12975, CWI88_08225, CWI88_12650, fumC, CWI88_03960), as in step 9 of module M00009.
6) Fumarate <=> Succinate. Reaction R02164 (CWI88_15845, sdhB, sdhC, sdhD, CWI88_20255, CWI88_20260, CWI88_20265, CWI88_20270), as in step 8 of module M00009. Alternatively: Succinate + NAD+ <=> Fumarate + NADH + H+ (R00402, EC 1.3.1.6). Catalysed by fumarate reductase (NADH): CWI88_08235.
7) Succinate <=> Succinyl-CoA. Reaction R00405 (CWI88_15820, CWI88_15825), as in step 7 of module M00009.
8) Succinyl-CoA <=> 2-Oxoglutarate. Reaction R01197. No gene is listed for this step.
9) 2-Oxoglutarate <=> Isocitrate. Reaction R00267 (CWI88_13665), as in step 3 of module M00009.
10) Isocitrate <=> cis-Aconitate. Reaction R01900 (acnA, acnB), as in step 2 of module M00009.
11) cis-Aconitate <=> Citrate. Reaction R01325 (acnA, acnB), as in step 2 of module M00009.
12) Citrate <=> (3S)-Citryl-CoA. Reaction R01322. No gene is listed for this step.
13) (3S)-Citryl-CoA <=> Oxaloacetate + Acetyl-CoA. Reaction R00354. No gene is listed for this step.

## Reductive pentose phosphate cycle (Calvin cycle) (module M00165, partly present)
1) CO2 + D-Ribulose 1,5-bisphosphate <=> 3-Phospho-D-glycerate. Reaction R00024. No gene is listed for this step.
2) 3-Phospho-D-glycerate <=> 3-Phospho-D-glyceroyl phosphate. Reaction R01512 (CWI88_03975), as in step 7 of module M00001.
3) 3-Phospho-D-glyceroyl phosphate <=> D-Glyceraldehyde 3-phosphate. Reaction R01061 (gap, CWI88_13520), as in step 6 of module M00001.
4) D-Glyceraldehyde 3-phosphate <=> Glycerone phosphate. Reaction R01015 (CWI88_22260), as in step 5 of module M00001.
5) D-Glyceraldehyde 3-phosphate + Glycerone phosphate <=> D-Fructose 1,6-bisphosphate. Reaction R01068 (CWI88_03980, CWI88_07650), as in step 4 of module M00001.
